Polyketide sugar unit biosynthesis in Cyanothece sp. (strain PCC 7425 / ATCC 29141)
Subsystem of Path2Models BMID000000140888, a genome-scale metabolic model of Cyanothece sp. (strain PCC 7425 / ATCC 29141). It holds 4 reactions and 16 genes.
The model assigns no subsystems; reactions are grouped by the KEGG pathway of their KEGG reaction, so a group may be only a fragment of its pathway. Arrows are two-way because the pipeline did not curate directions.

1. dTDP-6-deoxy-L-talose:NADP+ 4-oxidoreductase, EC 1.1.1.133, 1.1.1.134
   H(+) + dTDP-4-dehydro-6-deoxy-L-mannose(2-) + NADPH <=> NADP(+) + dTDP-6-deoxy-beta-L-mannose  (intracellular)
   Genes: Cyan7425_2019 or Cyan7425_2554 or Cyan7425_4296 or MetaCyc_GJDE_5343_MONOMER or MetaCyc_GJDE_2380_MONOMER or MetaCyc_GJDE_1839_MONOMER or MetaCyc_GJDE_4141_MONOMER

2. dTDP-4-dehydro-6-deoxy-D-glucose 3,5-epimerase, EC 5.1.3.13
   dTDP-4-dehydro-6-deoxy-L-mannose(2-) <=> dTDP-4-dehydro-6-deoxy-alpha-D-glucose  (intracellular)
   Genes: Cyan7425_4295 or Cyan7425_5190 or MetaCyc_GJDE_4140_MONOMER or MetaCyc_GJDE_5036_MONOMER

3. dTDPglucose 4,6-hydro-lyase, EC 4.2.1.46
   H2O + dTDP-4-dehydro-6-deoxy-alpha-D-glucose <=> dTDP-alpha-D-glucose  (intracellular)
   Genes: Cyan7425_3291 or Cyan7425_4298 or MetaCyc_GJDE_4143_MONOMER

4. dTTP:alpha-D-glucose-1-phosphate thymidylyltransferase, EC 2.7.7.24, 2.7.7.33
   H(+) + diphosphate(3-) + dTDP-alpha-D-glucose <=> H(+) + dTTP(3-) + alpha-D-glucose 1-phosphate(2-)  (intracellular)
   Genes: Cyan7425_4297 or MetaCyc_GJDE_4142_MONOMER

Genes: Cyan7425_2019, Cyan7425_2554, Cyan7425_4296, MetaCyc_GJDE_5343_MONOMER, MetaCyc_GJDE_2380_MONOMER, MetaCyc_GJDE_1839_MONOMER, MetaCyc_GJDE_4141_MONOMER, Cyan7425_4295, Cyan7425_5190, MetaCyc_GJDE_4140_MONOMER, MetaCyc_GJDE_5036_MONOMER, Cyan7425_3291, Cyan7425_4298, MetaCyc_GJDE_4143_MONOMER, Cyan7425_4297, MetaCyc_GJDE_4142_MONOMER